A KEGG organism pathway
Organism: Paenibacillus sp. URB8-2 (Prokaryotes > Bacteria > Bacilli > Paenibacillus)
Genes are placed on KEGG's reference pathway by orthology. The organism may not use every step.
Only part of this genome's gene assignments is listed here.

## Reaction sequence 1 (genes listed for only part of it)
Step 1: Sulfate => Adenylyl sulfate. ATP + Sulfate <=> Diphosphate + Adenylyl sulfate (R00529, EC 2.7.7.4). Catalysed by sulfate adenylyltransferase: sat (PUR_45910).
Step 2: Adenylyl sulfate => 3'-Phosphoadenylyl sulfate. Reaction R00509.
Step 3: 3'-Phosphoadenylyl sulfate => Sulfite. Thioredoxin + 3'-Phosphoadenylyl sulfate <=> Thioredoxin disulfide + Sulfite + Adenosine 3',5'-bisphosphate (R02021, EC 1.8.4.8). Catalysed by phosphoadenosine phosphosulfate reductase: cysH (PUR_45920).
Step 4: Sulfite => Hydrogen sulfide. Hydrogen sulfide + 3 NADP+ + 3 H2O <=> Sulfite + 3 NADPH + 3 H+ (R00858, EC 1.8.1.2). Catalysed by sulfite reductase (NADPH) flavoprotein alpha-component: PUR_27390, cysJ (PUR_27830); sulfite reductase (NADPH) hemoprotein beta-component: cysI (PUR_27820).

## Further reactions
  Hydrogen sulfide => L-Cysteine. O-Acetyl-L-serine + Hydrogen sulfide <=> L-Cysteine + Acetate (R00897, EC 2.5.1.47). Catalysed by cysteine synthase: cysK_1 (PUR_00640), PUR_12440, cysK_2 (PUR_22930), PUR_25410, cysK_3 (PUR_25460).

The pathway described above: Sulfur cycle - Paenibacillus sp. URB8-2
KEGG pathway paub01320
Class: Pathway map

Sulfur is one of the six most common chemical elements CHNOPS that constitute living organisms. This map shows a biogeochemical cycle of sulfur compounds and how different microorganisms are responsible for chemical transformations under different environments including atmospheric, hydrospheric and lithospheric environments. Details of chemical reactions and responsible enzymes are shown in map00920 for Sulfur metabolism. Here chemical transformations are represented by KEGG modules, including sulfur reduction from elemental sulfur to hydrogen sulfide by sulfur-reducing bacteria and archaea, sulfide oxidation from hydrogen sulfide to elemental sulfur by sulfur-oxidizing phototrophs, sulfur oxidataion from thiosulfate to sulfate by sulfur-oxidizing chemotrophs, dissimilatory sulfate reduction by sulfate-reducing bacteria and archaea, and assimilatory sulfate reduction by both prokaryotes and eukaryotes excluding animals.

## Modules complete in this genome
  Cysteine biosynthesis, serine => cysteine (M00021)
